A KEGG organism pathway
Organism: Brachybacterium sp. P6-10-X1 (Prokaryotes > Bacteria > Actinomycetota > Brachybacterium)
The steps and any description are KEGG's general ones. This genome's genes are matched to them by orthology.
Only part of this genome's gene assignments is listed here.

[Genes]
* BH708_07220: isocitrate dehydrogenase (NADP(+)) [K00031; EC 1.1.1.42]
* BH708_08270: acyl-CoA oxidase [K00232; EC 1.3.3.6]
* BH708_10105: dehydrogenase [K00803; EC 2.5.1.26]
* BH708_11755: mevalonate kinase [K00869; EC 2.7.1.36]
* BH708_01595: long-chain-fatty-acid---CoA ligase [K01897; EC 6.2.1.3]
* BH708_17750: long-chain-fatty-acid---CoA ligase [K01897; EC 6.2.1.3]
* BH708_00075: NADH pyrophosphatase [K03426; EC 3.6.1.22]
* BH708_06110: catalase [K03781; EC 1.11.1.6]
* BH708_09055: catalase [K03781; EC 1.11.1.6]
* BH708_05800: superoxide dismutase [K04564; EC 1.15.1.1]

This pathway is Peroxisome - Brachybacterium sp. P6-10-X1.
KEGG pathway brx04146
Class: Cellular Processes > Transport and catabolism

Peroxisomes are essential organelles that play a key role in redox signalling and lipid homeostasis. They contribute to many crucial metabolic processes such as fatty acid oxidation, biosynthesis of ether lipids and free radical detoxification. The biogenesis of peroxisomes starts with the early peroxins PEX3, PEX16 and PEX19 and proceeds via several steps. The import of membrane proteins into peroxisomes needs PEX19 for recognition, targeting and insertion via docking at PEX3. Matrix proteins in the cytosol are recognized by peroxisomal targeting signals (PTS) and transported to the docking complex at the peroxisomal membrane. Peroxisomes' deficiencies lead to severe and often fatal inherited peroxisomal disorders (PD). PDs are usually classified in two groups. The first group is disorders of peroxisome biogenesis which include Zellweger syndrome, and the second group is single peroxisomal enzyme deficiencies.
